Nucleotide metabolism - Plecotus auritus (brown big-eared bat)
KEGG pathway pots01232
Organism: Plecotus auritus (brown big-eared bat)
The steps and any description are KEGG's general ones. This genome's genes are matched to them by orthology.
Only part of this genome's gene assignments is listed here.
Class: Pathway map

## Adenine ribonucleotide biosynthesis, IMP => ADP,ATP (module M00049, complete in this genome)
(1) IMP => N6-(1,2-Dicarboxyethyl)-AMP. GTP + IMP + L-Aspartate <=> GDP + Orthophosphate + N6-(1,2-Dicarboxyethyl)-AMP (R01135, EC 6.3.4.4). Catalysed by adenylosuccinate synthase: ADSS2 (308238833), ADSS1 (308242887).
(2) N6-(1,2-Dicarboxyethyl)-AMP => AMP. Reaction R01083.
(3) AMP <=> ADP. ATP + AMP <=> 2 ADP (R00127, EC 2.7.4.3). Catalysed by adenylate kinase: AK6 (308255365).
(4) ADP <=> ATP. Reaction R00331.

## Guanine ribonucleotide degradation, GMP => Urate (module M00959, partly present)
(1) GMP => Guanosine. GMP + H2O <=> Guanosine + Orthophosphate (R01227, EC 3.1.3.5). Catalysed by 5'-nucleotidase: NT5C2 (308233930), NT5C1A (308240947), AC0HY7_014765 (308247932), NT5C (308252500).
(2) Guanosine <=> Guanine. Reaction R02147.
(3) Guanine => Xanthine. Guanine + H2O <=> Xanthine + Ammonia (R01676, EC 3.5.4.3). Catalysed by guanine deaminase: GDA (308248921).
(4) Xanthine => Urate. Xanthine + NAD+ + H2O <=> Urate + NADH + H+ (R02103, EC 1.17.1.4). Catalysed by xanthine dehydrogenase/oxidase: XDH (308257327). Alternatively: Xanthine + H2O + Oxygen <=> Urate + Hydrogen peroxide (R02107, EC 1.17.3.2). Catalysed by xanthine dehydrogenase/oxidase: XDH.

## Further reactions
- ADP => dADP. dADP + Thioredoxin disulfide + H2O <=> Thioredoxin + ADP (R02017, EC 1.17.4.1). Catalysed by ribonucleoside-diphosphate reductase subunit M2: RRM2B (308236883), RRM2 (308256443).
- GDP => dGDP. dGDP + Thioredoxin disulfide + H2O <=> GDP + Thioredoxin (R02019, EC 1.17.4.1). Catalysed by ribonucleoside-diphosphate reductase subunit M2: RRM2B, RRM2.
- CDP => dCDP. dCDP + Thioredoxin disulfide + H2O <=> Thioredoxin + CDP (R02024, EC 1.17.4.1). Catalysed by ribonucleoside-diphosphate reductase subunit M2: RRM2B, RRM2.
- UDP <=> dUDP. dUDP + Thioredoxin disulfide + H2O <=> Thioredoxin + UDP (R02018, EC 1.17.4.1). Catalysed by ribonucleoside-diphosphate reductase subunit M2: RRM2B, RRM2.
- dTMP => dTDP. ATP + dTMP <=> ADP + dTDP (R02094, EC 2.7.4.9). Catalysed by dTMP kinase: DTYMK (308248716).
- IMP => Inosine. IMP + H2O <=> Inosine + Orthophosphate (R01126, EC 3.1.3.5). Catalysed by 5'-nucleotidase: NT5C2, NT5C1A, AC0HY7_014765, NT5C.
- AMP => Adenosine. AMP + H2O <=> Adenosine + Orthophosphate (R00183, EC 3.1.3.5). Catalysed by 5'-nucleotidase: NT5C2, NT5C1A, AC0HY7_014765, NT5C.
- Hypoxanthine => Xanthine. Hypoxanthine + NAD+ + H2O <=> Xanthine + NADH + H+ (R01768, EC 1.17.1.4). Catalysed by xanthine dehydrogenase/oxidase: XDH.
- Hypoxanthine => Xanthine. Hypoxanthine + Oxygen + H2O <=> Xanthine + Hydrogen peroxide (R01769, EC 1.17.3.2). Catalysed by xanthine dehydrogenase/oxidase: XDH.
- Xanthosine 5'-phosphate => GMP. ATP + Xanthosine 5'-phosphate + Ammonia <=> AMP + Diphosphate + GMP (R01230, EC 6.3.5.2). Catalysed by GMP synthase (glutamine-hydrolysing): GMPS (308242755).
- Xanthosine 5'-phosphate => GMP. ATP + Xanthosine 5'-phosphate + L-Glutamine + H2O <=> AMP + Diphosphate + GMP + L-Glutamate (R01231, EC 6.3.5.2). Catalysed by GMP synthase (glutamine-hydrolysing): GMPS.
- UMP <=> UDP. ATP + UMP <=> ADP + UDP (R00158, EC 2.7.4.14). Catalysed by UMP-CMP kinase: CMPK1 (308242048).
- Hypoxanthine => IMP. IMP + Diphosphate <=> Hypoxanthine + 5-Phospho-alpha-D-ribose 1-diphosphate (R01132, EC 2.4.2.8). Catalysed by hypoxanthine phosphoribosyltransferase: HPRT1 (308240580), AC0HY7_020065 (308253232).
- GDP => GMP. GDP + H2O <=> GMP + Orthophosphate (R00328, EC 3.6.1.6). Catalysed by ectonucleoside triphosphate diphosphohydrolase 5/6: ENTPD5 (308237116), ENTPD6 (308256376).
- GMP => IMP. IMP + Ammonia + NADP+ <=> GMP + NADPH + H+ (R01134, EC 1.7.1.7). Catalysed by GMP reductase: GMPR (308243033), GMPR2 (308249318).
- Deoxyguanosine => dGMP. ATP + Deoxyguanosine <=> ADP + dGMP (R01967, EC 2.7.1.113). Catalysed by deoxycitidine/deoxyadenosine/deoxyguanosine kinase: DCK (308252812).
- dGMP => Deoxyguanosine. dGMP + H2O <=> Deoxyguanosine + Orthophosphate (R01968, EC 3.1.3.5, 3.1.3.89). Catalysed by 5'-nucleotidase: NT5C2, NT5C1A, AC0HY7_014765, NT5C; 5'-deoxynucleotidase: HDDC2 (308245792).
- Guanine => GMP. GMP + Diphosphate <=> Guanine + 5-Phospho-alpha-D-ribose 1-diphosphate (R01229, EC 2.4.2.8). Catalysed by hypoxanthine phosphoribosyltransferase: HPRT1, AC0HY7_020065.
- UMP => Uridine. UMP + H2O <=> Uridine + Orthophosphate (R00963, EC 3.1.3.5). Catalysed by 5'-nucleotidase: NT5C2, NT5C1A, AC0HY7_014765, NT5C.
- Uridine => UMP. ATP + Uridine <=> ADP + UMP (R00964, EC 2.7.1.48). Catalysed by uridine kinase: UCK2 (308237764), UCK1 (308249418), UCKL1 (308257373).
- Uridine => UMP. GTP + Uridine <=> GDP + UMP (R00968, EC 2.7.1.48). Catalysed by uridine kinase: UCK2, UCK1, UCKL1.
- Uridine <=> Uracil. Uridine + Orthophosphate <=> Uracil + alpha-D-Ribose 1-phosphate (R01876, EC 2.4.2.3). Catalysed by uridine phosphorylase: UPP1 (308247611), UPP2 (308249648).
- CMP => Cytidine. CMP + H2O <=> Cytidine + Orthophosphate (R00511, EC 3.1.3.5). Catalysed by 5'-nucleotidase: NT5C2, NT5C1A, AC0HY7_014765, NT5C.
- Cytidine => CMP. ATP + Cytidine <=> ADP + CMP (R00513, EC 2.7.1.48). Catalysed by uridine kinase: UCK2, UCK1, UCKL1.
- CMP <=> CDP. ATP + CMP <=> ADP + CDP (R00512, EC 2.7.4.14). Catalysed by UMP-CMP kinase: CMPK1.
- Cytidine => CMP. GTP + Cytidine <=> GDP + CMP (R00517, EC 2.7.1.48). Catalysed by uridine kinase: UCK2, UCK1, UCKL1.
- Cytidine => Uridine. Cytidine + H2O <=> Uridine + Ammonia (R01878, EC 3.5.4.5). Catalysed by cytidine deaminase: CDA (308240917).
- dUMP => dUDP. ATP + dUMP <=> ADP + dUDP (R02098, EC 2.7.4.9). Catalysed by dTMP kinase: DTYMK.
- dUMP => Deoxyuridine. dUMP + H2O <=> Deoxyuridine + Orthophosphate (R02102, EC 3.1.3.5, 3.1.3.89). Catalysed by 5'-nucleotidase: NT5C2, NT5C1A, AC0HY7_014765, NT5C; 5'-deoxynucleotidase: HDDC2.
- Deoxyuridine => dUMP. ATP + Deoxyuridine <=> ADP + dUMP (R02099, EC 2.7.1.21). Catalysed by thymidine kinase: TK2 (308235127), TK1 (308255088).
- dCMP => Deoxycytidine. dCMP + H2O <=> Deoxycytidine + Orthophosphate (R01664, EC 3.1.3.5, 3.1.3.89). Catalysed by 5'-nucleotidase: NT5C2, NT5C1A, AC0HY7_014765, NT5C; 5'-deoxynucleotidase: HDDC2.
- Deoxycytidine => dCMP. ATP + Deoxycytidine <=> ADP + dCMP (R01666, EC 2.7.1.74). Catalysed by deoxycitidine/deoxyadenosine/deoxyguanosine kinase: DCK.
- dCMP <=> dCDP. ATP + dCMP <=> ADP + dCDP (R01665, EC 2.7.4.14). Catalysed by UMP-CMP kinase: CMPK1.
- Deoxycytidine => Deoxyuridine. Deoxycytidine + H2O <=> Deoxyuridine + Ammonia (R02485, EC 3.5.4.5). Catalysed by cytidine deaminase: CDA.
- dTMP => Thymidine. dTMP + H2O <=> Thymidine + Orthophosphate (R01569, EC 3.1.3.5, 3.1.3.89). Catalysed by 5'-nucleotidase: NT5C2, NT5C1A, AC0HY7_014765, NT5C; 5'-deoxynucleotidase: HDDC2.
- Thymidine => dTMP. ATP + Thymidine <=> ADP + dTMP (R01567, EC 2.7.1.21). Catalysed by thymidine kinase: TK2, TK1.
- Thymidine <=> Thymine. Thymidine + Orthophosphate <=> Thymine + 2-Deoxy-D-ribose 1-phosphate (R01570, EC 2.4.2.4). Catalysed by thymidine phosphorylase: TYMP (308245155).
- dTTP => dTMP. dTTP + H2O <=> dTMP + Diphosphate (R11323, EC 3.6.1.9). Catalysed by ectonucleotide pyrophosphatase/phosphodiesterase family member 1/3: ENPP1 (308246180), ENPP3 (308247672).
- Adenosine <=> AMP. ATP + Adenosine <=> ADP + AMP (R00185, EC 2.7.1.20). Catalysed by adenosine kinase: ADK (308257593).
- Xanthine => Xanthosine 5'-phosphate. Xanthosine 5'-phosphate + Diphosphate <=> Xanthine + 5-Phospho-alpha-D-ribose 1-diphosphate (R02142, EC 2.4.2.8). Catalysed by hypoxanthine phosphoribosyltransferase: HPRT1, AC0HY7_020065.
- Xanthosine 5'-phosphate => Xanthosine. Xanthosine 5'-phosphate + H2O <=> Xanthosine + Orthophosphate (R02719, EC 3.1.3.5). Catalysed by 5'-nucleotidase: NT5C2, NT5C1A, AC0HY7_014765, NT5C.
- ATP => AMP. ATP + H2O <=> AMP + Diphosphate (R00087, EC 3.6.1.9). Catalysed by ectonucleotide pyrophosphatase/phosphodiesterase family member 1/3: ENPP1, ENPP3.
- GTP => GMP. GTP + H2O <=> GMP + Diphosphate (R00426, EC 3.6.1.9). Catalysed by ectonucleotide pyrophosphatase/phosphodiesterase family member 1/3: ENPP1, ENPP3.
- UTP => UMP. UTP + H2O <=> UMP + Diphosphate (R00662, EC 3.6.1.9). Catalysed by ectonucleotide pyrophosphatase/phosphodiesterase family member 1/3: ENPP1, ENPP3.
- CTP => CMP. CTP + H2O <=> CMP + Diphosphate (R00515, EC 3.6.1.9). Catalysed by ectonucleotide pyrophosphatase/phosphodiesterase family member 1/3: ENPP1, ENPP3.
- 2'-Deoxyinosine 5'-phosphate => Deoxyinosine. 2'-Deoxyinosine 5'-phosphate + H2O <=> Deoxyinosine + Orthophosphate (R12958, EC 3.1.3.5, 3.1.3.89). Catalysed by 5'-nucleotidase: NT5C2, NT5C1A, AC0HY7_014765, NT5C; 5'-deoxynucleotidase: HDDC2.
- IDP => IMP. IDP + H2O <=> IMP + Orthophosphate (R00961, EC 3.6.1.6). Catalysed by ectonucleoside triphosphate diphosphohydrolase 5/6: ENTPD5, ENTPD6.
- dAMP <=> dADP. ATP + dAMP <=> ADP + dADP (R01547, EC 2.7.4.3). Catalysed by adenylate kinase: AK6.
- dAMP => Deoxyadenosine. dAMP + H2O <=> Deoxyadenosine + Orthophosphate (R02088, EC 3.1.3.5, 3.1.3.89). Catalysed by 5'-nucleotidase: NT5C2, NT5C1A, AC0HY7_014765, NT5C; 5'-deoxynucleotidase: HDDC2.
- Deoxyadenosine => dAMP. ATP + Deoxyadenosine <=> ADP + dAMP (R02089, EC 2.7.1.76). Catalysed by deoxycitidine/deoxyadenosine/deoxyguanosine kinase: DCK.

## Modules complete in this genome
- Adenine ribonucleotide biosynthesis, IMP => ADP,ATP (M00049)
